Propanoate metabolism in Peptostreptococcus stomatis (metagenomic species pangenome msp_1327)
Subsystem of Gut microbiome atlas model msp_1327, a genome-scale metabolic model of Peptostreptococcus stomatis (metagenomic species pangenome msp_1327). It holds 5 reactions.
The model file names no subsystems; reactions are grouped by the subsystem or pathway that their identifiers have in BiGG, VMH, KEGG or MetaCyc, so a group may be only a fragment of its pathway.

- NADH + H+ + 2-Oxobutyrate → NAD + 2-Hydroxybutyrate in the cytosol. 2-Hydroxybutyrate:NAD+ oxidoreductase (EC 1.1.1.27), no gene assigned.
- Acetate + Acetoacetyl-CoA ⇌ Acetyl-CoA + Acetoacetate in the cytosol. Acetoacetyl-CoA:acetate CoA-transferase (EC 2.8.3.8), no gene assigned.
- Phosphate + H+ + Propionyl-CoA ⇌ CoA + Propionyl phosphate in the cytosol. acetyl-CoA:phosphate acetyltransferase (EC 2.3.1.8), no gene assigned.
- ADP + Propionyl phosphate → ATP + H+ + Propionate in the cytosol. ATP:acetate phosphotransferase (EC 2.7.2.1, 2.7.2.15), no gene assigned.
- Propionate + Lactoyl-CoA ⇌ Propionyl-CoA + L-Lactate in the cytosol. Acetyl-CoA:propanoate CoA-transferase (EC 2.8.3.1), no gene assigned.